One subsystem of Penicillium chrysogenum genome-scale model (SysBioChalmers/RAVEN), a genome-scale metabolic model of Penicillium chrysogenum: 32 reactions.

reaction | equation | compartment | EC | gene rule | PMID
sucrose alpha-glucohydrolase | H2O + sucrose => alpha-D-glucose + D-fructose | extracellular | 3.2.1.26 | - | -
UDP-glucose:D-glucose-6-phosphate 1-alpha-D-glucosyltransferase | alpha-D-glucose 6-phosphate + UDP-glucose => alpha,alpha'-trehalose 6-phosphate + UDP | cytosol | 2.4.1.15 | - | -
trehalose-6-phosphate phosphohydrolase | alpha,alpha'-trehalose 6-phosphate + H2O => alpha,alpha-trehalose + phosphate | cytosol | 3.1.3.12 | - | -
alpha,alpha-trehalose glucohydrolase | alpha,alpha-trehalose + H2O => 2 D-glucose | cytosol | 3.2.1.28 | - | -
maltose alpha-D-glucosylmutase | alpha,alpha-trehalose <=> maltose | cytosol | 5.4.99.16 | - | -
maltose glucohydrolase | H2O + maltose => 2 alpha-D-glucose | cytosol | 3.2.1.20 | - | -
amylo-1,6-glucosidase | maltose + maltotriose => beta-D-glucose + maltotetraose | cytosol | 2.4.1.25 | - | -
glycogen phosphorylase | maltotetraose + phosphate => alpha-D-glucose 1-phosphate + maltotriose | cytosol | 2.4.1.1 | - | -
maltose glucohydrolase | H2O + maltotriose => alpha-D-glucose + maltose | cytosol | 3.2.1.20 | - | -
alpha,alpha-trehalose glucohydrolase | alpha,alpha-trehalose + H2O => 2 D-glucose | extracellular | 3.2.1.28 | - | -
maltose glucohydrolase | H2O + maltose => 2 alpha-D-glucose | extracellular | 3.2.1.20 | - | -
UDP-glucose:1,3-beta-D-glucan 3-beta-D-glucosyltransferase | UDP-glucose => 1,3-beta-D-glucan + UDP | cytosol | 2.4.1.34 | - | -
1,3-beta-glucan glucohydrolase | 1,3-beta-D-glucan + H2O => alpha-D-glucose | cytosol | 3.2.1.58 | - | -
endoglucanase | cellulose => 1,3-beta-D-glucan | extracellular | 3.2.1.4 | - | -
1,3-beta-glucan glucohydrolase | 1,3-beta-D-glucan + H2O => alpha-D-glucose | extracellular | 3.2.1.58 | - | -
cellulose 1,4-beta-cellobiosidase | 6 cellulose => 2 cellobiose + 2 D-glucose | extracellular | 3.2.1.91 | - | -
endoglucanase | cellobiose => 2 1,3-beta-D-glucan + H2O | extracellular | 3.2.1.4 | - | -
beta-glucosidase | cellobiose + H2O => 2 beta-D-glucose | extracellular | 3.2.1.21 | - | -
cellobiose dehydrogenase | cellobiono-1,5-lactone <=> cellobiose + O2 | extracellular | 1.1.99.18 | - | -
cellobiose dehydrogenase | cellobiono-1,5-lactone <=> cellobiose + O2 | cytosol | 1.1.99.18 | - | -
beta-glucosidase | cellobiose + H2O => 2 beta-D-glucose | cytosol | 3.2.1.21 | - | -
1,4-alpha-D-glucan glucohydrolase | glycogen + H2O => alpha-D-glucose | extracellular | 3.2.1.3 | - | -
1,4-alpha-D-glucan glucohydrolase | H2O + starch => alpha-D-glucose | extracellular | 3.2.1.3 | - | -
poly(1,4-alpha-D-galacturonide) galacturonohydrolase | pectate => D-galacturonate | extracellular | 3.2.1.67 | - | -
1,4-alpha-D-glucan glucanohydrolase | H2O + starch => alpha-D-glucose | cytosol | 3.2.1.1 | - | -
mannosyl-oligosaccharide 1,2-alpha-mannosidase | H2O + mannans => D-mannose | cytosol | 3.2.1.113 | - | -
beta-mannosidase | H2O + mannans => D-mannose | extracellular | 3.2.1.25 | - | -
D-xylose xylohydrolase | H2O + xylans => D-xylose | extracellular | 3.2.1.37 | - | -
D-xylose xylohydrolase | H2O + xylans => D-xylose | cytosol | 3.2.1.37 | - | -
glycogen synthase | glycogenin + UDP-glucose => alpha-D-glucosylglycogenin + UDP | cytosol | 2.4.1.11 | - | -
1,4-alpha-glucan branching enzyme | alpha-D-glucosylglycogenin => glycogen + glycogenin | cytosol | 2.4.1.18 | - | -
alpha-amylase | glycogen + H2O => alpha-D-glucose | cytosol | 3.2.1.1 | - | -

Subsystem: Starch and sucrose metabolism